Purine and Pyrimidine Biosynthesis in an organism or community that the file does not name
Subsystem of ModelinRefCondition_gdp_c (bgoli/cbmpy-dev), a genome-scale metabolic model of an organism or community that the file does not name. It holds 17 reactions.
The model file names no subsystems; reactions are grouped by the subsystem or pathway that their identifiers have in BiGG, VMH, KEGG or MetaCyc, so a group may be only a fragment of its pathway.

1. CTP synthase (glutamine), EC 6.3.4.2
   ATP + H2O + L-Glutamine + UTP → ADP + 2 H+ + Phosphate + L-Glutamate + CTP  (cytosol)

2. aspartate carbamoyltransferase, EC 2.1.3.2
   L-Aspartate + Carbamoyl phosphate → H+ + Phosphate + N-Carbamoyl-L-aspartate  (cytosol)

3. dihydroorotase, EC 3.5.2.3
   H2O + (S)-Dihydroorotate ⇌ H+ + N-Carbamoyl-L-aspartate  (cytosol)

4. adenylosuccinate lyase, EC 4.3.2.2
   (S)-2-[5-Amino-1-(5-phospho-D-ribosyl)imidazole-4-carboxamido]succinate ⇌ 5-Amino-1-(5-Phospho-D-ribosyl)imidazole-4-carboxamide + Fumarate  (cytosol)

5. phosphoribosylaminoimidazolecarboxamide formyltransferase, EC 2.1.2.3
   5-Amino-1-(5-Phospho-D-ribosyl)imidazole-4-carboxamide + 10-Formyltetrahydrofolate ⇌ 5-Formamido-1-(5-phospho-D-ribosyl)imidazole-4-carboxamide + 5,6,7,8-Tetrahydrofolate  (cytosol)

6. IMP cyclohydrolase, EC 2.1.2.3, 3.5.4.10
   H2O + IMP ⇌ 5-Formamido-1-(5-phospho-D-ribosyl)imidazole-4-carboxamide  (cytosol)

7. phosphoribosylglycinamide formyltransferase, EC 2.1.2.2
   10-Formyltetrahydrofolate + N1-(5-Phospho-D-ribosyl)glycinamide ⇌ H+ + 5,6,7,8-Tetrahydrofolate + N2-Formyl-N1-(5-phospho-D-ribosyl)glycinamide  (cytosol)

8. phosphoribosylformylglycinamidine synthase, EC 6.3.5.3
   ATP + H2O + L-Glutamine + N2-Formyl-N1-(5-phospho-D-ribosyl)glycinamide → ADP + H+ + Phosphate + L-Glutamate + 2-(Formamido)-N1-(5-phospho-D-ribosyl)acetamidine  (cytosol)

9. phosphoribosylaminoimidazole synthase, EC 6.3.3.1
   ATP + 2-(Formamido)-N1-(5-phospho-D-ribosyl)acetamidine → ADP + 2 H+ + Phosphate + 5-amino-1-(5-phospho-D-ribosyl)imidazole  (cytosol)

10. adenylsuccinate lyase, EC 4.3.2.2
   N6-(1,2-Dicarboxyethyl)-AMP ⇌ AMP + Fumarate  (cytosol)

11. IMP dehydrogenase, EC 1.1.1.205
   NAD+ + H2O + IMP → H+ + NADH + Xanthosine 5'-phosphate  (cytosol)

12. GMP synthase, EC 6.3.5.2
   ATP + Ammonium + Xanthosine 5'-phosphate → 2 H+ + Diphosphate + AMP + GMP  (cytosol)

13. GMP synthase, EC 6.3.5.2
   ATP + H2O + L-Glutamine + Xanthosine 5'-phosphate → 2 H+ + Diphosphate + L-Glutamate + AMP + GMP  (cytosol)

14. adenylosuccinate synthase, EC 6.3.4.4
   GTP + L-Aspartate + IMP → 2 H+ + Phosphate + N6-(1,2-Dicarboxyethyl)-AMP + GDP  (cytosol)

15. orotidine-5'-phosphate decarboxylase, EC 4.1.1.23
   H+ + Orotidine 5'-phosphate → CO2 + UMP  (cytosol)

16. orotate phosphoribosyltransferase, EC 2.4.2.10
   Diphosphate + Orotidine 5'-phosphate ⇌ 5-Phospho-alpha-D-ribose 1-diphosphate + Orotate  (cytosol)

17. glutamine phosphoribosyldiphosphate amidotransferase, EC 2.4.2.14
   H2O + L-Glutamine + 5-Phospho-alpha-D-ribose 1-diphosphate → Diphosphate + L-Glutamate + 5-Phospho-beta-D-ribosylamine  (cytosol)